Valine, leucine and isoleucine degradation in an organism or community that the file does not name
Subsystem of 1496.5995.PATRIC.KEGGprot.bhi (csbl/cdifficile_diet_interactions), a genome-scale metabolic model of an organism or community that the file does not name. It holds 6 reactions and 3 genes.
The model file names no subsystems; reactions are grouped by the subsystem or pathway that their identifiers have in BiGG, VMH, KEGG or MetaCyc, so a group may be only a fragment of its pathway.
Identifiers like cdf:CD630_22060 are KEGG genes, often of other species, which seem to stand in for this genome's matching genes.

- 3-Oxo-2-methylpropanoate + H2O + NAD <-> Methylmalonate + NADH + 2 H+ in the cytosol. (S)-Methylmalonate semialdehyde:NAD+ oxidoreductase (EC 1.2.1.3), encoded by cdf:CD630_22060.
- Isovaleryl-CoA + FAD <-> Dimethylacryloyl-CoA + FADH2 in the cytosol. Isovaleryl-Coa Dehydrogenase (EC 1.3.8.4, 1.3.99.10, 1.3.99.3), encoded by psyt:DSAG12_01122.
- 4MOP + TPP + H+ <-> 3-Methyl-1-hydroxybutyl-TPP + CO2 in the cytosol. 3-methyl-2-oxobutanoate dehydrogenase, 4-Methyl-2-oxopentanoate transforming (EC 1.2.4.4), encoded by vbs:EGM51_15505.
- TPP + H+ + 3MOP <-> 2-Methyl-1-hydroxybutyl-TPP + CO2 in the cytosol. 3-methyl-2-oxobutanoate dehydrogenase, 3-Methyl-2-oxopentanoate transforming (EC 1.2.4.4), encoded by vbs:EGM51_15505.
- 2-Methyl-1-hydroxypropyl-TPP + Lipoamide <-> TPP + S-(2-Methylpropionyl)-dihydrolipoamide in the cytosol. 3-methyl-2-oxobutanoate dehydrogenase, 2-Methyl-1-hydroxypropyl-ThPP transforming (EC 1.2.4.4), encoded by vbs:EGM51_15505.
- TPP + H+ + 3-Methyl-2-oxobutanoate <-> CO2 + 2-Methyl-1-hydroxypropyl-TPP in the cytosol. 3-methyl-2-oxobutanoate dehydrogenase (EC 1.2.4.4), encoded by vbs:EGM51_15505.

Genes: cdf:CD630_22060, psyt:DSAG12_01122, vbs:EGM51_15505